A KEGG organism pathway
Organism: Methanocaldococcus lauensis SG7 (Prokaryotes > Archaea > Methanobacteriota > Methanocaldococcus)
Genes are placed on KEGG's reference pathway by orthology. The organism may not use every step.

[Reactions]
  Phenylpyruvate <=> L-Phenylalanine. L-Phenylalanine + 2-Oxoglutarate <=> Phenylpyruvate + L-Glutamate (R00694, EC 2.6.1.1, 2.6.1.9). Catalysed by aspartate aminotransferase: MLAUSG7_0011; histidinol-phosphate aminotransferase: hisC (MLAUSG7_0168).

The pathway described above: Phenylalanine metabolism - Methanocaldococcus lauensis SG7
KEGG pathway mesg00360
Class: Metabolism > Amino acid metabolism
